One subsystem of EMBL GEMs Collinsella massiliensis GD3, a genome-scale metabolic model of Collinsella massiliensis GD3: 3 reactions and 2 genes.
The model file names no subsystems; reactions are grouped by the subsystem or pathway that their identifiers have in BiGG, VMH, KEGG or MetaCyc, so a group may be only a fragment of its pathway.

1. Adenylate kinase (Inorganic triphosphate), EC 2.7.4.3
   AMP + Inorganic triphosphate <=> ADP + Diphosphate  (cytosol)
   Genes: WP_019239623.1

2. CMP deaminase, EC 3.5.4.12
   CMP + H+ + H2O => Ammonium + UMP  (cytosol)

3. CTP synthase  NH3, EC 6.3.4.2
   ATP + Ammonium + UTP => ADP + CTP + 2 H+ + Phosphate  (cytosol)
   Genes: WP_019238713.1

Subsystem: Nucleotide Metabolism